One subsystem of Burkholderia.gladioli_16_model (LanCong07/maize), a genome-scale metabolic model of Burkholderia gladioli: 36 reactions and 12 genes.
The model file names no subsystems; reactions are grouped by the subsystem or pathway that their identifiers have in BiGG, VMH, KEGG or MetaCyc, so a group may be only a fragment of its pathway.

1. Alcohol dehydrogenase (glycerol), EC 1.1.1.21, 1.1.1.72
   D-Glyceraldehyde + H+ + Nicotinamide adenine dinucleotide - reduced <-> Glycerol + Nicotinamide adenine dinucleotide  (cytosol)
   Genes: bin1_fa_86
   Rhea 30027, 30028; KEGG R01036; MetaNetX MNXR95709

2. Glycerol kinase, EC 2.7.1.30
   ATP + Glycerol -> ADP + Glycerol 3-phosphate + H+  (cytosol)
   Genes: bin1_fa_81
   Rhea 21644, 21645; KEGG R00847; MetaNetX MNXR100348

3. Glycerol-3-phosphatase, EC 3.1.3.2, 3.1.3.21
   Glycerol 3-phosphate + H2O -> Glycerol + Phosphate  (cytosol)
   KEGG R00841; MetaNetX MNXR99894

4. Aldehyde dehydrogenase (phenylacetaldehyde, NAD), EC 1.2.1.39, 1.2.1.5
   H2O + Nicotinamide adenine dinucleotide + Phenylacetaldehyde <-> 2 H+ + Nicotinamide adenine dinucleotide - reduced + Phenylacetic acid  (cytosol)
   Genes: bin1_fa_86
   Rhea 21392, 21393; KEGG R02536; MetaNetX MNXR95743

5. Phenylacetate-CoA ligase, EC 6.2.1.30
   ATP + Coenzyme A + Phenylacetic acid -> AMP + Phenylacetyl-CoA + Diphosphate  (cytosol)
   Genes: bin1_fa_80
   Rhea 20956, 20957; KEGG R02539; MetaNetX MNXR102315

6. Phenylacetyl-CoA thioesterase
   H2O + Phenylacetyl-CoA -> Coenzyme A + H+ + Phenylacetic acid  (cytosol)

7. Allantoate amidohydrolase, EC 3.5.3.9
   Allantoate + 2 H2O + 2 H+ -> CO2 + 2 Ammonium + (-)-Ureidoglycolate  (cytosol)
   Rhea 32279, 32280; MetaNetX MNXR95768

8. Ureidoglycolate dehydrogenase, EC 1.1.1.154, 1.1.1.350
   Nicotinamide adenine dinucleotide + (-)-Ureidoglycolate -> H+ + Nicotinamide adenine dinucleotide - reduced + Oxalureate  (cytosol)
   Rhea 15329, 15330; KEGG R02935; MetaNetX MNXR105152

9. Altronate hydrolase, EC 4.2.1.7
   D-Altronate -> 2-Dehydro-3-deoxy-D-gluconate + H2O  (cytosol)
   Genes: bin1_fa_34
   Rhea 15957, 15958; KEGG R01540; MetaNetX MNXR138045

10. 2-dehydro-3-deoxygluconokinase, EC 2.7.1.178, 2.7.1.45
   2-Dehydro-3-deoxy-D-gluconate + ATP -> 2-Dehydro-3-deoxy-D-gluconate 6-phosphate + ADP + H+  (cytosol)
   Rhea 14797, 14798; KEGG R01541; MetaNetX MNXR138209

11. L-fucose isomerase, EC 5.3.1.3
   L-Fucose <-> L-fuculose  (cytosol)
   MetaNetX MNXR99468

12. L-fuculokinase, EC 2.7.1.51
   ATP + L-fuculose -> ADP + L-Fuculose 1-phosphate + H+  (cytosol)
   Rhea 12376, 12377; KEGG R03241; MetaNetX MNXR99469

13. L-fuculose 1-phosphate aldolase, EC 4.1.2.17
   L-Fuculose 1-phosphate <-> Dihydroxyacetone phosphate + L-Lactaldehyde  (cytosol)
   Rhea 12933, 12934; KEGG R02262; MetaNetX MNXR99470

14. Lactaldehyde dehydrogenase, EC 1.2.1.22
   H2O + L-Lactaldehyde + Nicotinamide adenine dinucleotide -> 2 H+ + L-Lactate + Nicotinamide adenine dinucleotide - reduced  (cytosol)
   Genes: bin1_fa_86
   Rhea 14277, 14278; KEGG R01446; MetaNetX MNXR101018

15. Galactarate dehydratase, EC 4.2.1.42
   D-Galactarate -> 5-Dehydro-4-deoxy-D-glucarate + H2O  (cytosol)
   Genes: bin1_fa_17
   Rhea 16005, 16006; KEGG R05608; MetaNetX MNXR99955

16. Glucarate dehydratase, EC 4.2.1.40
   D-Glucarate -> 5-Dehydro-4-deoxy-D-glucarate + H2O  (cytosol)
   Genes: bin1_fa_16
   Rhea 14573, 14574; KEGG R02752; MetaNetX MNXR100220

17. Hydroxypyruvate isomerase, EC 5.3.1.22
   Hydroxypyruvate <-> 2-Hydroxy-3-oxopropanoate  (cytosol)
   Rhea 11952, 11953; KEGG R01394; MetaNetX MNXR100692

18. Tartronate semialdehyde reductase, EC 1.1.1.60
   2-Hydroxy-3-oxopropanoate + H+ + Nicotinamide adenine dinucleotide - reduced <-> (R)-Glycerate + Nicotinamide adenine dinucleotide  (cytosol)
   Rhea 18845, 18846; KEGG R01745; MetaNetX MNXR100682

19. 3-Methylbutanoyl-CoA:(acceptor) 2,3-oxidoreductase, EC 1.3.8.4, 1.3.8.7, 1.3.99.10
   Flavin adenine dinucleotide oxidized + Isovaleryl-CoA <-> 3-Methylbut-2-enoyl-CoA + Flavin adenine dinucleotide reduced  (cytosol)
   Rhea 12276, 12277; KEGG R04095; MetaNetX MNXR95318

20. 2-methylcitrate dehydratase, EC 4.2.1.79
   2-Methylcitrate -> Cis-2-Methylaconitate + H2O  (cytosol)
   Rhea 17725, 17726; KEGG R04424; MetaNetX MNXR101413

21. 2-methylisocitrate dehydratase, EC 4.2.1.99
   Cis-2-Methylaconitate + H2O <-> Methylisocitrate  (cytosol)
   Genes: bin1_fa_19 or bin1_fa_39
   Rhea 17941, 17942; KEGG R04425; MetaNetX MNXR101580

22. Maltooligosyltrehalose synthase (maltotetraose)
   Maltotetraose -> Maltosyltrehalose  (cytosol)
   MetaNetX MNXR101711

23. Maltooligosyltrehalose trehalohydrolase (maltosyltrehalose)
   H2O + Maltosyltrehalose -> Maltose + Trehalose  (cytosol)
   MetaNetX MNXR101706

24. Maltose trehalose isomerase, EC 5.4.99.16
   Trehalose <-> Maltose  (cytosol)
   Genes: bin1_fa_49
   Rhea 15145, 15146; KEGG R01557, R06218; MetaNetX MNXR101757

25. Propanediol dehydratase, EC 4.2.1.28
   (S)-Propane-1,2-diol -> H2O + Propanal  (cytosol)
   MetaNetX MNXR103104

26. Aldehyde dehydrogenase (propanal, NADP)
   H2O + Nicotinamide adenine dinucleotide phosphate + Propanal -> 2 H+ + Nicotinamide adenine dinucleotide phosphate - reduced + Propionate (n-C3:0)  (cytosol)
   Genes: bin1_fa_86
   MetaNetX MNXR95754

27. Acetate-CoA ligase (ADP-forming), EC 6.2.1.13
   ATP + Coenzyme A + Propionate (n-C3:0) -> ADP + Phosphate + Propanoyl-CoA  (cytosol)
   MetaNetX MNXR95221

28. Propanoyl-CoA: succinate CoA-transferase, EC 2.8.3.1
   Propanoyl-CoA + Succinate -> Propionate (n-C3:0) + Succinyl-CoA  (cytosol)
   Genes: bin1_fa_9
   MetaNetX MNXR103103

29. Phosphate acetyltransferase, EC 2.3.1.222, 2.3.1.8
   Phosphate + Propanoyl-CoA -> Coenzyme A + Propanoyl phosphate  (cytosol)
   Genes: bin1_fa_13
   Rhea 28046, 28047; KEGG R00921; MetaNetX MNXR102416

30. Phosphopentomutase, EC 5.4.2.2, 5.4.2.7
   Alpha-D-Ribose 1-phosphate <-> Alpha-D-Ribose 5-phosphate  (cytosol)
   MetaNetX MNXR103115

31. Phosphopentomutase 2 (deoxyribose), EC 5.4.2.7
   2-Deoxy-D-ribose 1-phosphate <-> 2-Deoxy-D-ribose 5-phosphate  (cytosol)
   Rhea 25205, 25206; KEGG R02749; MetaNetX MNXR103116

32. Deoxyribose-phosphate aldolase, EC 4.1.2.4
   2-Deoxy-D-ribose 5-phosphate -> Acetaldehyde + Glyceraldehyde 3-phosphate  (cytosol)
   Rhea 12821, 12822; KEGG R01066; MetaNetX MNXR97787

33. Aldehyde dehydrogenase (acetaldehyde, NAD), EC 1.2.1.3, 1.2.1.5
   Acetaldehyde + H2O + Nicotinamide adenine dinucleotide -> Acetate + 2 H+ + Nicotinamide adenine dinucleotide - reduced  (cytosol)
   Genes: bin1_fa_86
   Rhea 25294, 25295; KEGG R00710; MetaNetX MNXR95749

34. Aldehyde dehydrogenase (acetaldehyde, NADP), EC 1.2.1.-, 1.2.1.4, 1.2.1.5
   Acetaldehyde + H2O + Nicotinamide adenine dinucleotide phosphate -> Acetate + 2 H+ + Nicotinamide adenine dinucleotide phosphate - reduced  (cytosol)
   Genes: bin1_fa_86
   Rhea 25298, 25299; KEGG R00711; MetaNetX MNXR95750

35. Tagaturonate reductase, EC 1.1.1.58
   D-Altronate + Nicotinamide adenine dinucleotide <-> H+ + Nicotinamide adenine dinucleotide - reduced + D-Tagaturonate  (cytosol)
   Rhea 17813, 17814; KEGG R02555; MetaNetX MNXR104710

36. Acyl-CoA dehydrogenase (pentanoyl-CoA)
   Flavin adenine dinucleotide oxidized + Pentanoyl-CoA <-> Flavin adenine dinucleotide reduced + Pent-2-enoyl-CoA  (cytosol)
   Genes: bin1_fa_65
   Rhea 43456, 43457; MetaNetX MNXR105196

Subsystem: Alternate Carbon Metabolism